B series fagopyritols biosynthesis in an organism or community that the file does not name
Subsystem of metaCycRxns (SysBioChalmers/RAVEN), a genome-scale metabolic model of an organism or community that the file does not name. It holds 3 reactions.

- UDP-D-galactopyranose + (+)-chiro-inositol => 2-O-alpha-D-galactopyranosyl-D-chiro-inositol + H+ + UDP. RXN-8435, no gene assigned.
- 2-O-alpha-D-galactopyranosyl-D-chiro-inositol + Galactosides => O-alpha-D-galactopyranosyl-(1->6)-O-alpha-D-galactopyranosyl-(1->2)-1D-chiro-inositol. RXN-8436, no gene assigned.
- O-alpha-D-galactopyranosyl-(1->6)-O-alpha-D-galactopyranosyl-(1->2)-1D-chiro-inositol + Galactosides => fagopyritol B3. RXN-8437, no gene assigned.